Glyoxylate metabolism in an organism or community that the file does not name
Subsystem of nanno_CCMP537_ori (svooss/iSO1949_N_oceanica-GEM), a genome-scale metabolic model of an organism or community that the file does not name. It holds 15 reactions and 16 genes.

- (R)-Glycerate + Nicotinamide adenine dinucleotide <-> 2-Hydroxy-3-oxopropanoate + H+ + Nicotinamide adenine dinucleotide - reduced in the mitochondrion. 2-hydroxy-3-oxopropionate reductase (EC 1.1.1, 1.1.1.60), encoded by evm.model.NODE_3324_length_52051_cov_26.457321.10.
- Isocitrate -> Glyoxylate + Succinate in the mitochondrion. Isocitrate lyase (EC 4.1.3.1), encoded by evm.model.NODE_99_length_64956_cov_25.345034.7.
- Acetyl-CoA + Glyoxylate + H2O -> Coenzyme A + H+ + L-Malate in the mitochondrion. malate synthase, mitochondrial (EC 2.3.3.9), encoded by evm.model.NODE_1293_length_138555_cov_23.791967.19 or NSV4U002748.m.18883.
- 10-Formyltetrahydrofolate + H+ -> H2O + 5,10-Methenyltetrahydrofolate in the peroxisome. Methenyltetrahydrofolate cyclohydrolase (EC 1.5.1.15, 3.5.4.9), encoded by evm.model.NODE_5021_length_48911_cov_27.181206.7.
- 2-Phosphoglycolate + H2O -> Glycolate + Phosphate in the peroxisome. Phosphoglycolate phosphatase, glyoxysomal (EC 3.1.3.18), encoded by evm.model.NODE_965_length_19984_cov_39.022667.4.
- Glycolate + O2 -> Glyoxylate + Hydrogen peroxide in the peroxisome. (S)-2-hydroxy-acid oxidase, encoded by evm.model.NODE_1293_length_138555_cov_23.791967.8.
- Acetyl-CoA + Glyoxylate + H2O -> Coenzyme A + H+ + L-Malate in the peroxisome. malate synthase, glyoxysomal, encoded by evm.model.NODE_1293_length_138555_cov_23.791967.19 or NSV4U002748.m.18883.
- O2 + D-Ribulose 1,5-bisphosphate -> 2-Phosphoglycolate + 3-Phospho-D-glycerate + 2 H+ in the H. Ribulose-bisphosphate carboxylase (EC 1.13.11, 4.1.1.39), encoded by 537_rbcS_cp.
- Acetate + ATP + Coenzyme A -> Acetyl-CoA + AMP + Diphosphate in the cytoplasm. acetyl-CoA synthetase (EC 6.2.1.1), encoded by evm.model.NODE_611_length_17596_cov_38.634293.6 or NSV4U000569.m.15014.
- Acetyl-CoA + Glyoxylate + H2O -> Coenzyme A + H+ + L-Malate in the H. malate synthase, chloroplast (EC 2.3.3.9), encoded by evm.model.NODE_1293_length_138555_cov_23.791967.19 or NSV4U002748.m.18883.
- 2 Reduced ferredoxin <-> 2 Oxidized ferredoxin + 2 H+ + H2 in the H. (FeFe)-hydrogenase, chloroplast (EC 1.12.7.2, 1.12.99.-), encoded by NSV4U017162.m.34948.
- 2 Reduced ferredoxin <-> 2 Oxidized ferredoxin + 2 H+ + H2 in the cytoplasm. (FeFe)-hydrogenase, cytoplasm (EC 1.12.7.2, 1.12.99.-), encoded by NSV4U017162.m.34948.
- 2 Reduced ferredoxin <-> 2 Oxidized ferredoxin + 2 H+ + H2 in the mitochondrion. (FeFe)-hydrogenase, mitochondria (EC 1.12.7.2, 1.12.99.-), encoded by evm.model.NODE_8032_length_56989_cov_34.383003.2 and evm.model.NODE_2781_length_14987_cov_35.689262.4.
- 10-Formyltetrahydrofolate + H2O -> Formate + H+ + 5,6,7,8-Tetrahydrofolate in the cytoplasm. Formyltetrahydrofolate deformylase, encoded by NSV4U004631.m.21767.
- ATP + Formate + 5,6,7,8-Tetrahydrofolate -> 10-Formyltetrahydrofolate + ADP + Phosphate in the cytoplasm. Formate--tetrahydrofolate ligase, encoded by NSV4U002030.m.17729 or evm.model.NODE_4964_length_7293_cov_37.644863.1.

Genes: NSV4U004631.m.21767, NSV4U002030.m.17729, evm.model.NODE_4964_length_7293_cov_37.644863.1, evm.model.NODE_1293_length_138555_cov_23.791967.8, evm.model.NODE_3324_length_52051_cov_26.457321.10, evm.model.NODE_99_length_64956_cov_25.345034.7, evm.model.NODE_5021_length_48911_cov_27.181206.7, evm.model.NODE_965_length_19984_cov_39.022667.4, 537_rbcS_cp, evm.model.NODE_611_length_17596_cov_38.634293.6, NSV4U000569.m.15014, evm.model.NODE_1293_length_138555_cov_23.791967.19, NSV4U002748.m.18883, NSV4U017162.m.34948, evm.model.NODE_8032_length_56989_cov_34.383003.2, evm.model.NODE_2781_length_14987_cov_35.689262.4